One subsystem of model_Lplantarum_diamond_auto (BioSystemsUM/merlinv4_paper), a genome-scale metabolic model of Lactiplantibacillus plantarum WCFS1: 11 reactions and 11 genes.

1. O-Phosphorylhomoserine + L-Selenocysteine <=> L-Selenocystathionine + Orthophosphate, EC 2.5.1.48
   O-Phosphorylhomoserine + L-Selenocysteine <=> L-Selenocystathionine + Orthophosphate  (inside)
   Genes: lp_2634

2. L-Selenocystathionine + H2O <=> Selenohomocysteine + Ammonia + Pyruvate, EC 4.4.1.13
   H2O + L-Selenocystathionine <=> Ammonia + Pyruvate + Selenohomocysteine  (inside)
   Genes: lp_2888 or lp_0255 or lp_2536 or lp_3517 or lp_2751

3. Se-Methyl-L-selenocysteine + H2O <=> Pyruvate + Ammonia + Methaneselenol, EC 4.4.1.13, 4.4.1.1
   H2O + Se-Methyl-L-selenocysteine <=> Ammonia + Pyruvate + Methaneselenol  (inside)
   Genes: lp_2751 or lp_2536 or lp_3517 or lp_0255 or lp_2888

4. 2 NADPH + 2 H+ + Methylselenic acid <=> 2 NADP+ + 2 H2O + Methaneselenol, EC 1.8.1.9
   Methylselenic acid + 2 H+ + 2 NADPH <=> 2 H2O + 2 NADP+ + Methaneselenol  (inside)
   Genes: lp_0761

5. Selenohomocysteine + 5-Methyltetrahydropteroyltri-L-glutamate <=> L-Selenomethionine + Tetrahydropteroyltri-L-glutamate, EC 2.1.1.13, 2.1.1.14
   Selenohomocysteine + 5-Methyltetrahydropteroyltri-L-glutamate <=> L-Selenomethionine + Tetrahydropteroyltri-L-glutamate  (inside)
   Genes: lp_1374 or lp_1375

6. ATP + L-Selenomethionine + tRNA(Met) <=> AMP + Diphosphate + Selenomethionyl-tRNA(Met), EC 6.1.1.10
   L-Selenomethionine + ATP + tRNA(Met) <=> Diphosphate + AMP + Selenomethionyl-tRNA(Met)  (inside)
   Genes: lp_0454

7. O-Succinyl-L-homoserine + L-Selenocysteine <=> L-Selenocystathionine + Succinate, EC 2.5.1.48
   O-Succinyl-L-homoserine + L-Selenocysteine <=> Succinate + L-Selenocystathionine  (inside)
   Genes: lp_2634

8. ATP + Selenate <=> Diphosphate + Adenylylselenate, EC 2.7.7.4
   Selenate + ATP <=> Diphosphate + Adenylylselenate  (inside)
   Genes: lp_1378

9. Hydrogen selenide + 3 NADP+ + 3 H2O <=> Selenite + 3 NADPH + 5 H+, EC 1.8.1.9
   3 H2O + 3 NADP+ + Hydrogen selenide <=> 5 H+ + Selenite + 3 NADPH  (inside)
   Genes: lp_0761

10. Selenite + 4 Glutathione + 2 H+ <=> Selenodiglutathione + Glutathione disulfide + 3 H2O
   2 H+ + Selenite + 4 Glutathione <=> Glutathione disulfide + 3 H2O + Selenodiglutathione  (inside)

11. Selenodiglutathione + Glutathione <=> Glutathioselenol + Glutathione disulfide
   Selenodiglutathione + Glutathione <=> Glutathione disulfide + Glutathioselenol  (inside)

Subsystem: Selenocompound metabolism